# Biosynthesis of amino acids - Gottfriedia acidiceleris
KEGG pathway gaj01230
Organism: Gottfriedia acidiceleris (Prokaryotes > Bacteria > Bacilli > Gottfriedia)
Genes are placed on KEGG's reference pathway by orthology. The organism may not use every step.
Class: Pathway map

This map presents a modular architecture of the biosynthesis pathways of twenty amino acids, which may be viewed as consisting of the core part and its extensions. The core part is the KEGG module for conversion of three-carbon compounds from glyceraldehyde-3P to pyruvate, together with the pathways around serine and glycine. This KEGG module is the most conserved one in the KEGG MODULE database and is found in almost all the completely sequenced genomes. The extensions are the pathways containing the reaction modules RM001, RM033, RM032, and RM002 for biosynthesis of branched-chain amino acids (left) and basic amino acids (bottom), and the pathways for biosynthesis of histidine and aromatic amino acids (top right). It is interesting to note that the so-called essential amino acids that cannot be synthesized in human and other organisms generally appear in these extensions. Furthermore, the bottom extension of basic amino acids appears to be most divergent containing multiple pathways for lysine biosynthesis and multiple gene sets for arginine biosynthesis.

Valine/isoleucine biosynthesis, pyruvate => valine / 2-oxobutanoate => isoleucine (module M00019, complete in this genome):
Step 1: Pyruvate => (S)-2-Acetolactate. (S)-2-Acetolactate + CO2 <=> 2 Pyruvate (R00226, EC 2.2.1.6). Catalysed by acetolactate synthase I/II/III large subunit: ilvB (MY490_12405); acetolactate synthase I/III small subunit: ilvN (MY490_12400).
Step 2: (S)-2-Acetolactate <=> 3-Hydroxy-3-methyl-2-oxobutanoic acid (R05071, EC 1.1.1.86). Catalysed by ketol-acid reductoisomerase: ilvC (MY490_12395).
Step 3: 3-Hydroxy-3-methyl-2-oxobutanoic acid => (R)-2,3-Dihydroxy-3-methylbutanoate. (R)-2,3-Dihydroxy-3-methylbutanoate + NADP+ <=> 3-Hydroxy-3-methyl-2-oxobutanoic acid + NADPH + H+ (R04440, EC 1.1.1.86). Catalysed by ketol-acid reductoisomerase: ilvC.
* Alternative to steps 2-3: (S)-2-Acetolactate => (R)-2,3-Dihydroxy-3-methylbutanoate. (R)-2,3-Dihydroxy-3-methylbutanoate + NADP+ <=> (S)-2-Acetolactate + NADPH + H+ (R04439, EC 1.1.1.86). Catalysed by ketol-acid reductoisomerase: ilvC.
Step 4: (R)-2,3-Dihydroxy-3-methylbutanoate => 3-Methyl-2-oxobutanoic acid. (R)-2,3-Dihydroxy-3-methylbutanoate <=> 3-Methyl-2-oxobutanoic acid + H2O (R04441, EC 4.2.1.9). Catalysed by dihydroxy-acid dehydratase: ilvD (MY490_12410).
Step 5: 3-Methyl-2-oxobutanoic acid <=> L-Valine. L-Valine + 2-Oxoglutarate <=> 3-Methyl-2-oxobutanoic acid + L-Glutamate (R01214, EC 2.6.1.42). Catalysed by branched-chain amino acid aminotransferase: ilvE (MY490_12415).
Step 6: New starting compound: 2-Oxobutanoate => (S)-2-Aceto-2-hydroxybutanoate. Pyruvate + 2-Oxobutanoate <=> (S)-2-Aceto-2-hydroxybutanoate + CO2 (R08648, EC 2.2.1.6). Catalysed by acetolactate synthase I/II/III large subunit: ilvB; acetolactate synthase I/III small subunit: ilvN.
Step 7: (S)-2-Aceto-2-hydroxybutanoate <=> (R)-3-Hydroxy-3-methyl-2-oxopentanoate (R05069, EC 1.1.1.86). Catalysed by ketol-acid reductoisomerase: ilvC.
Step 8: (R)-3-Hydroxy-3-methyl-2-oxopentanoate => (R)-2,3-Dihydroxy-3-methylpentanoate. (R)-2,3-Dihydroxy-3-methylpentanoate + NADP+ <=> (R)-3-Hydroxy-3-methyl-2-oxopentanoate + NADPH + H+ (R05068, EC 1.1.1.86). Catalysed by ketol-acid reductoisomerase: ilvC.
Step 9: (R)-2,3-Dihydroxy-3-methylpentanoate => (S)-3-Methyl-2-oxopentanoic acid. (R)-2,3-Dihydroxy-3-methylpentanoate <=> (S)-3-Methyl-2-oxopentanoic acid + H2O (R05070, EC 4.2.1.9). Catalysed by dihydroxy-acid dehydratase: ilvD.
Step 10: (S)-3-Methyl-2-oxopentanoic acid <=> L-Isoleucine. L-Isoleucine + 2-Oxoglutarate <=> (S)-3-Methyl-2-oxopentanoic acid + L-Glutamate (R02199, EC 2.6.1.42). Catalysed by branched-chain amino acid aminotransferase: ilvE.

Lysine biosynthesis, acetyl-DAP pathway, aspartate => lysine (module M00525, complete in this genome):
Step 1: L-Aspartate => 4-Phospho-L-aspartate. ATP + L-Aspartate <=> ADP + 4-Phospho-L-aspartate (R00480, EC 2.7.2.4). Catalysed by aspartate kinase: MY490_04935, MY490_07645, dapG (MY490_14425).
Step 2: 4-Phospho-L-aspartate => L-Aspartate 4-semialdehyde. L-Aspartate 4-semialdehyde + Orthophosphate + NADP+ <=> 4-Phospho-L-aspartate + NADPH + H+ (R02291, EC 1.2.1.11). Catalysed by aspartate-semialdehyde dehydrogenase: asd (MY490_14430).
Step 3: L-Aspartate 4-semialdehyde => (2S,4S)-4-Hydroxy-2,3,4,5-tetrahydrodipicolinate. L-Aspartate 4-semialdehyde + Pyruvate <=> (2S,4S)-4-Hydroxy-2,3,4,5-tetrahydrodipicolinate + H2O (R10147, EC 4.3.3.7). Catalysed by 4-hydroxy-tetrahydrodipicolinate synthase: dapA (MY490_14420).
Step 4: (2S,4S)-4-Hydroxy-2,3,4,5-tetrahydrodipicolinate => 2,3,4,5-Tetrahydrodipicolinate. 2,3,4,5-Tetrahydrodipicolinate + NAD+ + H2O <=> (2S,4S)-4-Hydroxy-2,3,4,5-tetrahydrodipicolinate + NADH + H+ (R04198, EC 1.17.1.8). Catalysed by 4-hydroxy-tetrahydrodipicolinate reductase: dapB (MY490_09160). Alternatively: 2,3,4,5-Tetrahydrodipicolinate + NADP+ + H2O <=> (2S,4S)-4-Hydroxy-2,3,4,5-tetrahydrodipicolinate + NADPH + H+ (R04199, EC 1.17.1.8). Catalysed by 4-hydroxy-tetrahydrodipicolinate reductase: dapB.
Step 5: 2,3,4,5-Tetrahydrodipicolinate => N-Acetyl-L-2-amino-6-oxopimelate. 2,3,4,5-Tetrahydrodipicolinate + Acetyl-CoA + H2O <=> N-Acetyl-L-2-amino-6-oxopimelate + CoA (R04364, EC 2.3.1.89). Catalysed by tetrahydrodipicolinate N-acetyltransferase: dapD (MY490_15555).
Step 6: N-Acetyl-L-2-amino-6-oxopimelate => N6-Acetyl-LL-2,6-diaminoheptanedioate. N6-Acetyl-LL-2,6-diaminoheptanedioate + 2-Oxoglutarate <=> N-Acetyl-L-2-amino-6-oxopimelate + L-Glutamate (R04467, EC 2.6.1.-). Catalysed by aminotransferase: MY490_15640.
Step 7: N6-Acetyl-LL-2,6-diaminoheptanedioate => LL-2,6-Diaminoheptanedioate. N6-Acetyl-LL-2,6-diaminoheptanedioate + H2O <=> Acetate + LL-2,6-Diaminoheptanedioate (R02733, EC 3.5.1.47). Catalysed by N-acetyldiaminopimelate deacetylase: MY490_15550.
Step 8: LL-2,6-Diaminoheptanedioate <=> meso-2,6-Diaminoheptanedioate (R02735, EC 5.1.1.7). Catalysed by diaminopimelate epimerase: dapF (MY490_19350).
Step 9: meso-2,6-Diaminoheptanedioate => L-Lysine. meso-2,6-Diaminoheptanedioate <=> L-Lysine + CO2 (R00451, EC 4.1.1.20). Catalysed by diaminopimelate decarboxylase: lysA (MY490_01210).

Methionine biosynthesis, aspartate => homoserine => methionine (module M00017, complete in this genome):
Step 1: L-Aspartate => 4-Phospho-L-aspartate. Reaction R00480 (MY490_04935, MY490_07645, dapG), as in step 1 of module M00525.
Step 2: 4-Phospho-L-aspartate => L-Aspartate 4-semialdehyde. Reaction R02291 (asd), as in step 2 of module M00525.
Step 3: L-Aspartate 4-semialdehyde => L-Homoserine. L-Homoserine + NAD+ <=> L-Aspartate 4-semialdehyde + NADH + H+ (R01773, EC 1.1.1.3). Catalysed by homoserine dehydrogenase: MY490_12090. Alternatively: L-Homoserine + NADP+ <=> L-Aspartate 4-semialdehyde + NADPH + H+ (R01775, EC 1.1.1.3). Catalysed by homoserine dehydrogenase: MY490_12090.
Step 4: L-Homoserine => O-Succinyl-L-homoserine. Succinyl-CoA + L-Homoserine <=> CoA + O-Succinyl-L-homoserine (R01777, EC 2.3.1.46). Catalysed by homoserine O-succinyltransferase/O-acetyltransferase: metA (MY490_12095).
Step 5: O-Succinyl-L-homoserine => L-Cystathionine. O-Succinyl-L-homoserine + L-Cysteine <=> L-Cystathionine + Succinate (R03260, EC 2.5.1.48). Catalysed by cystathionine gamma-synthase: MY490_13875.
Step 6: From the product of step 3: L-Homoserine => O-Phospho-L-homoserine. ATP + L-Homoserine <=> ADP + O-Phospho-L-homoserine (R01771, EC 2.7.1.39). Catalysed by homoserine kinase: thrB (MY490_12080).
Step 7: O-Phospho-L-homoserine => L-Cystathionine. Reaction R13363. No gene is listed for this step.
Step 8: L-Cystathionine => L-Homocysteine. L-Cystathionine + H2O <=> L-Homocysteine + Ammonia + Pyruvate (R01286, EC 4.4.1.13). Catalysed by cysteine-S-conjugate beta-lyase: MY490_08850, MY490_13870; cysteine-S-conjugate beta-lyase: MY490_03065, MY490_13560.
Step 9: L-Homocysteine => L-Methionine. 5-Methyltetrahydrofolate + L-Homocysteine <=> Tetrahydrofolate + L-Methionine (R00946, EC 2.1.1.13). Catalysed by 5-methyltetrahydrofolate--homocysteine methyltransferase: metH (MY490_12100); methionine synthase / methylenetetrahydrofolate reductase (NADH): MY490_12105. Alternatively: 5-Methyltetrahydropteroyltri-L-glutamate + L-Homocysteine <=> Tetrahydropteroyltri-L-glutamate + L-Methionine (R04405, EC 2.1.1.14). Catalysed by 5-methyltetrahydropteroyltriglutamate--homocysteine methyltransferase: metE (MY490_13985).

Histidine biosynthesis, PRPP => histidine (module M00026, complete in this genome):
Step 1: 5-Phospho-alpha-D-ribose 1-diphosphate => 1-(5-Phospho-D-ribosyl)-ATP. 1-(5-Phospho-D-ribosyl)-ATP + Diphosphate <=> ATP + 5-Phospho-alpha-D-ribose 1-diphosphate (R01071, EC 2.4.2.17). Catalysed by ATP phosphoribosyltransferase: hisG (MY490_14110); ATP phosphoribosyltransferase regulatory subunit: MY490_14115.
Step 2: 1-(5-Phospho-D-ribosyl)-ATP => Phosphoribosyl-AMP. 1-(5-Phospho-D-ribosyl)-ATP + H2O <=> Phosphoribosyl-AMP + Diphosphate (R04035, EC 3.6.1.31). Catalysed by phosphoribosyl-AMP cyclohydrolase / phosphoribosyl-ATP pyrophosphohydrolase: hisIE (MY490_14080).
Step 3: Phosphoribosyl-AMP => 5-(5-Phospho-D-ribosylaminoformimino)-1-(5-phosphoribosyl)-imidazole-4-carboxamide. Phosphoribosyl-AMP + H2O <=> 5-(5-Phospho-D-ribosylaminoformimino)-1-(5-phosphoribosyl)-imidazole-4-carboxamide (R04037, EC 3.5.4.19). Catalysed by phosphoribosyl-AMP cyclohydrolase / phosphoribosyl-ATP pyrophosphohydrolase: hisIE.
Step 4: 5-(5-Phospho-D-ribosylaminoformimino)-1-(5-phosphoribosyl)-imidazole-4-carboxamide <=> N-(5'-Phospho-D-1'-ribulosylformimino)-5-amino-1-(5''-phospho-D-ribosyl)-4-imidazolecarboxamide (R04640, EC 5.3.1.16). Catalysed by phosphoribosylformimino-5-aminoimidazole carboxamide ribotide isomerase: hisA (MY490_14090).
Step 5: N-(5'-Phospho-D-1'-ribulosylformimino)-5-amino-1-(5''-phospho-D-ribosyl)-4-imidazolecarboxamide => D-erythro-1-(Imidazol-4-yl)glycerol 3-phosphate. N-(5'-Phospho-D-1'-ribulosylformimino)-5-amino-1-(5''-phospho-D-ribosyl)-4-imidazolecarboxamide + L-Glutamine <=> D-erythro-1-(Imidazol-4-yl)glycerol 3-phosphate + 1-(5'-Phosphoribosyl)-5-amino-4-imidazolecarboxamide + L-Glutamate (R04558, EC 4.3.2.10). Catalysed by imidazole glycerol-phosphate synthase subunit HisF: hisF (MY490_14085); imidazole glycerol-phosphate synthase subunit HisH: hisH (MY490_14095).
Step 6: D-erythro-1-(Imidazol-4-yl)glycerol 3-phosphate => 3-(Imidazol-4-yl)-2-oxopropyl phosphate. D-erythro-1-(Imidazol-4-yl)glycerol 3-phosphate <=> 3-(Imidazol-4-yl)-2-oxopropyl phosphate + H2O (R03457, EC 4.2.1.19). Catalysed by imidazoleglycerol-phosphate dehydratase: hisB (MY490_14100).
Step 7: 3-(Imidazol-4-yl)-2-oxopropyl phosphate => L-Histidinol phosphate. L-Histidinol phosphate + 2-Oxoglutarate <=> 3-(Imidazol-4-yl)-2-oxopropyl phosphate + L-Glutamate (R03243, EC 2.6.1.9). Catalysed by histidinol-phosphate aminotransferase: hisC (MY490_14195).
Step 8: L-Histidinol phosphate => L-Histidinol. L-Histidinol phosphate + H2O <=> L-Histidinol + Orthophosphate (R03013, EC 3.1.3.15). Catalysed by histidinol-phosphatase (PHP family): hisJ (MY490_14075).
Step 9: L-Histidinol => L-Histidinal. L-Histidinol + NAD+ <=> L-Histidinal + NADH + H+ (R03012, EC 1.1.1.23). Catalysed by histidinol dehydrogenase: hisD (MY490_14105).
Step 10: L-Histidinal => L-Histidine. L-Histidinal + H2O + NAD+ <=> L-Histidine + NADH + H+ (R01163, EC 1.1.1.23). Catalysed by histidinol dehydrogenase: hisD.

Shikimate pathway, phosphoenolpyruvate + erythrose-4P => chorismate (module M00022, complete in this genome):
Step 1: Phosphoenolpyruvate + D-Erythrose 4-phosphate => 2-Dehydro-3-deoxy-D-arabino-heptonate 7-phosphate. Phosphoenolpyruvate + D-Erythrose 4-phosphate + H2O <=> 2-Dehydro-3-deoxy-D-arabino-heptonate 7-phosphate + Orthophosphate (R01826, EC 2.5.1.54). Catalysed by 3-deoxy-7-phosphoheptulonate synthase / chorismate mutase: MY490_04275, MY490_05720.
Step 2: 2-Dehydro-3-deoxy-D-arabino-heptonate 7-phosphate => 3-Dehydroquinate. 2-Dehydro-3-deoxy-D-arabino-heptonate 7-phosphate <=> 3-Dehydroquinate + Orthophosphate (R03083, EC 4.2.3.4). Catalysed by 3-dehydroquinate synthase: aroB (MY490_09095).
Step 3: 3-Dehydroquinate => 3-Dehydroshikimate. 3-Dehydroquinate <=> 3-Dehydroshikimate + H2O (R03084, EC 4.2.1.10). Catalysed by 3-dehydroquinate dehydratase II: aroQ (MY490_07755).
Step 4: 3-Dehydroshikimate => Shikimate. Shikimate + NADP+ <=> 3-Dehydroshikimate + NADPH + H+ (R02413, EC 1.1.1.25). Catalysed by shikimate dehydrogenase: aroE (MY490_05785).
Step 5: Shikimate => Shikimate 3-phosphate. ATP + Shikimate <=> ADP + Shikimate 3-phosphate (R02412, EC 2.7.1.71). Catalysed by shikimate kinase: MY490_07605.
Step 6: Shikimate 3-phosphate => 5-O-(1-Carboxyvinyl)-3-phosphoshikimate. Phosphoenolpyruvate + Shikimate 3-phosphate <=> Orthophosphate + 5-O-(1-Carboxyvinyl)-3-phosphoshikimate (R03460, EC 2.5.1.19). Catalysed by 3-phosphoshikimate 1-carboxyvinyltransferase: aroA (MY490_09100).
Step 7: 5-O-(1-Carboxyvinyl)-3-phosphoshikimate => Chorismate. 5-O-(1-Carboxyvinyl)-3-phosphoshikimate <=> Chorismate + Orthophosphate (R01714, EC 4.2.3.5). Catalysed by chorismate synthase: aroC (MY490_09090).

Glycolysis, core module involving three-carbon compounds (module M00002, complete in this genome):
Step 1: Glycerone phosphate <=> D-Glyceraldehyde 3-phosphate. D-Glyceraldehyde 3-phosphate <=> Glycerone phosphate (R01015, EC 5.3.1.1). Catalysed by triosephosphate isomerase (TIM): tpiA (MY490_20065).
Step 2: D-Glyceraldehyde 3-phosphate <=> 3-Phospho-D-glyceroyl phosphate. D-Glyceraldehyde 3-phosphate + Orthophosphate + NAD+ <=> 3-Phospho-D-glyceroyl phosphate + NADH + H+ (R01061, EC 1.2.1.12, 1.2.1.59). Catalysed by glyceraldehyde 3-phosphate dehydrogenase (phosphorylating): gap (MY490_20075); glyceraldehyde-3-phosphate dehydrogenase (NAD(P)+) (phosphorylating): MY490_04620. Alternatively: D-Glyceraldehyde 3-phosphate + Orthophosphate + NADP+ <=> 3-Phospho-D-glyceroyl phosphate + NADPH + H+ (R01063, EC 1.2.1.59). Catalysed by glyceraldehyde-3-phosphate dehydrogenase (NAD(P)+) (phosphorylating): MY490_04620.
Step 3: 3-Phospho-D-glyceroyl phosphate <=> 3-Phospho-D-glycerate. ATP + 3-Phospho-D-glycerate <=> ADP + 3-Phospho-D-glyceroyl phosphate (R01512, EC 2.7.2.3). Catalysed by phosphoglycerate kinase: MY490_20070.
Step 4: 3-Phospho-D-glycerate <=> 2-Phospho-D-glycerate. 2-Phospho-D-glycerate <=> 3-Phospho-D-glycerate (R01518, EC 5.4.2.11, 5.4.2.12). Catalysed by 2,3-bisphosphoglycerate-dependent phosphoglycerate mutase: MY490_10860, gpmA (MY490_11650), MY490_13830; 2,3-bisphosphoglycerate-independent phosphoglycerate mutase: gpmI (MY490_20060).
Step 5: 2-Phospho-D-glycerate <=> Phosphoenolpyruvate. 2-Phospho-D-glycerate <=> Phosphoenolpyruvate + H2O (R00658, EC 4.2.1.11). Catalysed by enolase 1/2/3: eno (MY490_20055).
Step 6: Phosphoenolpyruvate => Pyruvate. ATP + Pyruvate <=> ADP + Phosphoenolpyruvate (R00200, EC 2.7.1.40). Catalysed by pyruvate kinase: pyk (MY490_04540), pyk (MY490_11765).

Tryptophan biosynthesis, chorismate => tryptophan (module M00023, complete in this genome):
Step 1: Chorismate => Anthranilate. Chorismate + Ammonia <=> Anthranilate + Pyruvate + H2O (R00985, EC 4.1.3.27). Catalysed by anthranilate synthase component I: trpE (MY490_20570); anthranilate synthase component II: MY490_20565. Alternatively: Chorismate + L-Glutamine <=> Anthranilate + Pyruvate + L-Glutamate (R00986, EC 4.1.3.27). Catalysed by anthranilate synthase component I: trpE; anthranilate synthase component II: MY490_20565.
Step 2: Anthranilate => N-(5-Phospho-D-ribosyl)anthranilate. N-(5-Phospho-D-ribosyl)anthranilate + Diphosphate <=> Anthranilate + 5-Phospho-alpha-D-ribose 1-diphosphate (R01073, EC 2.4.2.18). Catalysed by anthranilate phosphoribosyltransferase: trpD (MY490_20560).
Step 3: N-(5-Phospho-D-ribosyl)anthranilate <=> 1-(2-Carboxyphenylamino)-1-deoxy-D-ribulose 5-phosphate (R03509, EC 5.3.1.24). Catalysed by phosphoribosylanthranilate isomerase: MY490_20550.
Step 4: 1-(2-Carboxyphenylamino)-1-deoxy-D-ribulose 5-phosphate => Indoleglycerol phosphate. 1-(2-Carboxyphenylamino)-1-deoxy-D-ribulose 5-phosphate <=> Indoleglycerol phosphate + CO2 + H2O (R03508, EC 4.1.1.48). Catalysed by indole-3-glycerol phosphate synthase: trpC (MY490_20555).
Step 5: Indoleglycerol phosphate => L-Tryptophan. L-Serine + Indoleglycerol phosphate <=> L-Tryptophan + D-Glyceraldehyde 3-phosphate + H2O (R02722, EC 4.2.1.20). Catalysed by tryptophan synthase alpha chain: trpA (MY490_20540); tryptophan synthase beta chain: trpB (MY490_20545).

Ornithine biosynthesis, glutamate => ornithine (module M00028, complete in this genome):
Step 1: L-Glutamate => N-Acetyl-L-glutamate. Acetyl-CoA + L-Glutamate <=> CoA + N-Acetyl-L-glutamate (R00259, EC 2.3.1.1). Catalysed by glutamate N-acetyltransferase / amino-acid N-acetyltransferase: argJ (MY490_12305).
Step 2: N-Acetyl-L-glutamate => N-Acetyl-L-glutamate 5-phosphate. ATP + N-Acetyl-L-glutamate <=> ADP + N-Acetyl-L-glutamate 5-phosphate (R02649, EC 2.7.2.8). Catalysed by acetylglutamate kinase: argB (MY490_12300).
Step 3: N-Acetyl-L-glutamate 5-phosphate => N-Acetyl-L-glutamate 5-semialdehyde. N-Acetyl-L-glutamate 5-semialdehyde + Orthophosphate + NADP+ <=> N-Acetyl-L-glutamate 5-phosphate + NADPH + H+ (R03443, EC 1.2.1.38). Catalysed by N-acetyl-gamma-glutamyl-phosphate reductase: argC (MY490_12310).
Step 4: N-Acetyl-L-glutamate 5-semialdehyde => N-Acetylornithine. N-Acetylornithine + 2-Oxoglutarate <=> N-Acetyl-L-glutamate 5-semialdehyde + L-Glutamate (R02283, EC 2.6.1.11). Catalysed by acetylornithine/N-succinyldiaminopimelate aminotransferase: MY490_12295.
Step 5: N-Acetylornithine => L-Ornithine. N-Acetylornithine + H2O <=> Acetate + L-Ornithine (R00669, EC 3.5.1.16). Catalysed by acetylornithine deacetylase: MY490_01860, MY490_08260. Alternatively: N-Acetylornithine + L-Glutamate <=> L-Ornithine + N-Acetyl-L-glutamate (R02282, EC 2.3.1.35). Catalysed by glutamate N-acetyltransferase / amino-acid N-acetyltransferase: argJ.

Pentose phosphate pathway, non-oxidative phase, fructose-6P => ribose-5P (module M00007, complete in this genome):
Step 1: D-Fructose 6-phosphate + D-Glyceraldehyde 3-phosphate <=> D-Erythrose 4-phosphate + D-Xylulose 5-phosphate (R01067, EC 2.2.1.1). Catalysed by transketolase: tkt (MY490_10615), tkt (MY490_13135).
Step 2: D-Erythrose 4-phosphate + D-Fructose 6-phosphate <=> Sedoheptulose 7-phosphate + D-Glyceraldehyde 3-phosphate. Sedoheptulose 7-phosphate + D-Glyceraldehyde 3-phosphate <=> D-Erythrose 4-phosphate + D-Fructose 6-phosphate (R08575, EC 2.2.1.2). Catalysed by transaldolase: fsa (MY490_10625).
Step 3: Sedoheptulose 7-phosphate + D-Glyceraldehyde 3-phosphate <=> D-Ribose 5-phosphate + D-Xylulose 5-phosphate (R01641, EC 2.2.1.1). Catalysed by transketolase: tkt.
Step 4: D-Xylulose 5-phosphate <=> D-Ribulose 5-phosphate. D-Ribulose 5-phosphate <=> D-Xylulose 5-phosphate (R01529, EC 5.1.3.1). Catalysed by ribulose-phosphate 3-epimerase: rpe (MY490_14760).
Step 5: D-Ribulose 5-phosphate <=> D-Ribose 5-phosphate. D-Ribose 5-phosphate <=> D-Ribulose 5-phosphate (R01056, EC 5.3.1.6). Catalysed by ribose 5-phosphate isomerase A: rpiA (MY490_02765); ribose 5-phosphate isomerase B: rpiB (MY490_21275).

Serine biosynthesis, glycerate-3P => serine (module M00020, complete in this genome):
Step 1: 3-Phospho-D-glycerate <=> 3-Phosphonooxypyruvate. 3-Phospho-D-glycerate + NAD+ <=> 3-Phosphonooxypyruvate + NADH + H+ (R01513, EC 1.1.1.95). Catalysed by D-3-phosphoglycerate dehydrogenase / 2-oxoglutarate reductase: MY490_17270.
Step 2: 3-Phosphonooxypyruvate <=> O-Phospho-L-serine. O-Phospho-L-serine + 2-Oxoglutarate <=> 3-Phosphonooxypyruvate + L-Glutamate (R04173, EC 2.6.1.52). Catalysed by phosphoserine aminotransferase: serC (MY490_17265).
Step 3: O-Phospho-L-serine => L-Serine. O-Phospho-L-serine + H2O <=> L-Serine + Orthophosphate (R00582, EC 3.1.3.3). Catalysed by phosphoserine phosphatase: MY490_07080.

Citrate cycle, first carbon oxidation, oxaloacetate => 2-oxoglutarate (module M00010, complete in this genome):
Step 1: Oxaloacetate + Acetyl-CoA => Citrate. Citrate + CoA <=> Acetyl-CoA + H2O + Oxaloacetate (R00351, EC 2.3.3.1, 2.3.3.5). Catalysed by citrate synthase: MY490_05195; 2-methylcitrate synthase: citZ (MY490_04560).
Step 2: Citrate => Isocitrate. Citrate <=> cis-Aconitate + H2O (R01325, EC 4.2.1.3). Catalysed by aconitate hydratase A / 2-methylisocitrate dehydratase: acnA (MY490_13020). Then: Isocitrate <=> cis-Aconitate + H2O (R01900, EC 4.2.1.3). Catalysed by aconitate hydratase A / 2-methylisocitrate dehydratase: acnA. Alternatively: Citrate <=> Isocitrate (R01324, EC 4.2.1.3). Catalysed by aconitate hydratase A / 2-methylisocitrate dehydratase: acnA.
Step 3: Isocitrate => 2-Oxoglutarate. Isocitrate + NADP+ <=> Oxalosuccinate + NADPH + H+ (R01899, EC 1.1.1.42). Catalysed by isocitrate dehydrogenase: icd (MY490_04565). Then: Oxalosuccinate <=> 2-Oxoglutarate + CO2 (R00268, EC 1.1.1.42). Catalysed by isocitrate dehydrogenase: icd. Alternatively: Isocitrate + NADP+ <=> 2-Oxoglutarate + CO2 + NADPH + H+ (R00267, EC 1.1.1.42). Catalysed by isocitrate dehydrogenase: icd.

Arginine biosynthesis, ornithine => arginine (module M00844, complete in this genome):
Step 1: Carbamoyl phosphate + L-Ornithine => L-Citrulline. Carbamoyl phosphate + L-Ornithine <=> Orthophosphate + L-Citrulline (R01398, EC 2.1.3.3). Catalysed by ornithine carbamoyltransferase: argF (MY490_17345).
Step 2: L-Citrulline + L-Aspartate => N-(L-Arginino)succinate. ATP + L-Citrulline + L-Aspartate <=> AMP + Diphosphate + N-(L-Arginino)succinate (R01954, EC 6.3.4.5). Catalysed by argininosuccinate synthase: MY490_17340.
Step 3: N-(L-Arginino)succinate => L-Arginine + Fumarate. N-(L-Arginino)succinate <=> Fumarate + L-Arginine (R01086, EC 4.3.2.1). Catalysed by argininosuccinate lyase: argH (MY490_17335).

Cysteine biosynthesis, serine => cysteine (module M00021, complete in this genome):
Step 1: L-Serine => O-Acetyl-L-serine. L-Serine + Acetyl-CoA <=> O-Acetyl-L-serine + CoA (R00586, EC 2.3.1.30). Catalysed by serine O-acetyltransferase: cysE (MY490_00605).
Step 2: O-Acetyl-L-serine + Hydrogen sulfide => L-Cysteine. O-Acetyl-L-serine + Hydrogen sulfide <=> L-Cysteine + Acetate (R00897, EC 2.5.1.47). Catalysed by cysteine synthase: cysK (MY490_00420).

Lysine biosynthesis, succinyl-DAP pathway, aspartate => lysine (module M00016, partly present):
Step 1: L-Aspartate => 4-Phospho-L-aspartate. Reaction R00480 (MY490_04935, MY490_07645, dapG), as in step 1 of module M00525.
Step 2: 4-Phospho-L-aspartate => L-Aspartate 4-semialdehyde. Reaction R02291 (asd), as in step 2 of module M00525.
Step 3: L-Aspartate 4-semialdehyde => (2S,4S)-4-Hydroxy-2,3,4,5-tetrahydrodipicolinate. Reaction R10147 (dapA), as in step 3 of module M00525.
Step 4: (2S,4S)-4-Hydroxy-2,3,4,5-tetrahydrodipicolinate => 2,3,4,5-Tetrahydrodipicolinate. Reaction R04198 (dapB), as in step 4 of module M00525. Alternatively: Reaction R04199 (dapB), as in step 4 of module M00525.
Step 5: 2,3,4,5-Tetrahydrodipicolinate => N-Succinyl-2-L-amino-6-oxoheptanedioate. Reaction R04365. No gene is listed for this step.
Step 6: N-Succinyl-2-L-amino-6-oxoheptanedioate => N-Succinyl-LL-2,6-diaminoheptanedioate. N-Succinyl-LL-2,6-diaminoheptanedioate + 2-Oxoglutarate <=> N-Succinyl-2-L-amino-6-oxoheptanedioate + L-Glutamate (R04475, EC 2.6.1.17). Catalysed by acetylornithine/N-succinyldiaminopimelate aminotransferase: MY490_12295.
Step 7: N-Succinyl-LL-2,6-diaminoheptanedioate => LL-2,6-Diaminoheptanedioate. N-Succinyl-LL-2,6-diaminoheptanedioate + H2O <=> Succinate + LL-2,6-Diaminoheptanedioate (R02734, EC 3.5.1.18). Catalysed by succinyl-diaminopimelate desuccinylase: pepV (MY490_03785).
Step 8: LL-2,6-Diaminoheptanedioate => meso-2,6-Diaminoheptanedioate. Reaction R02735 (dapF), as in step 8 of module M00525.
Step 9: meso-2,6-Diaminoheptanedioate => L-Lysine. Reaction R00451 (lysA), as in step 9 of module M00525.

Cysteine biosynthesis, methionine => cysteine (module M00609, partly present):
Step 1: L-Methionine => S-Adenosyl-L-methionine. Orthophosphate + Diphosphate + S-Adenosyl-L-methionine <=> ATP + L-Methionine + H2O (R00177, EC 2.5.1.6). Catalysed by S-adenosylmethionine synthetase: metK (MY490_03635).
Step 2: S-Adenosyl-L-methionine <=> S-Adenosyl-L-homocysteine (R10404, EC 2.1.1.-). Catalysed by putative AdoMet-dependent methyltransferase: MY490_08855.
Step 3: S-Adenosyl-L-homocysteine => S-Ribosyl-L-homocysteine. S-Adenosyl-L-homocysteine + H2O <=> S-Ribosyl-L-homocysteine + Adenine (R00194, EC 3.2.2.9). Catalysed by adenosylhomocysteine nucleosidase: mtnN (MY490_05690).
Step 4: S-Ribosyl-L-homocysteine => L-Homocysteine. S-Ribosyl-L-homocysteine <=> (S)-4,5-Dihydroxypentane-2,3-dione + L-Homocysteine (R01291, EC 4.4.1.21). Catalysed by S-ribosylhomocysteine lyase: MY490_08860.
Step 5: L-Homocysteine => L-Cystathionine. O-Acetyl-L-serine + L-Homocysteine <=> L-Cystathionine + Acetate (R10305, EC 2.5.1.134). Catalysed by cystathionine beta-synthase (O-acetyl-L-serine): MY490_08845.
Step 6: L-Cystathionine => L-Cysteine. Reaction R01001. No gene is listed for this step.

Isoleucine biosynthesis, pyruvate => 2-oxobutanoate (module M00535, partly present):
Step 1: Pyruvate => (R)-2-Methylmalate. Reaction R07399. No gene is listed for this step.
Step 2: (R)-2-Methylmalate => 2-Methylmaleate. (R)-2-Methylmalate <=> 2-Methylmaleate + H2O (R03896, EC 4.2.1.35). Catalysed by 3-isopropylmalate/(R)-2-methylmalate dehydratase large subunit: leuC (MY490_12380); 3-isopropylmalate/(R)-2-methylmalate dehydratase small subunit: leuD (MY490_12375).
Step 3: 2-Methylmaleate => D-erythro-3-Methylmalate. 2-Methylmaleate + H2O <=> D-erythro-3-Methylmalate (R03898, EC 4.2.1.35). Catalysed by 3-isopropylmalate/(R)-2-methylmalate dehydratase large subunit: leuC; 3-isopropylmalate/(R)-2-methylmalate dehydratase small subunit: leuD.
Step 4: D-erythro-3-Methylmalate => 2-Oxobutanoate. 2-Oxobutanoate + CO2 + NADH + H+ <=> D-erythro-3-Methylmalate + NAD+ (R00994, EC 1.1.1.85). Catalysed by 3-isopropylmalate dehydrogenase: leuB (MY490_12385).

Formaldehyde assimilation, ribulose monophosphate pathway (module M00345, partly present):
Step 1: D-Ribulose 5-phosphate + Formaldehyde <=> D-arabino-Hex-3-ulose 6-phosphate. Reaction R05338. No gene is listed for this step.
Step 2: D-arabino-Hex-3-ulose 6-phosphate <=> D-Fructose 6-phosphate. Reaction R05339. No gene is listed for this step.
Step 3: D-Fructose 6-phosphate <=> D-Fructose 1,6-bisphosphate. ATP + D-Fructose 6-phosphate <=> ADP + D-Fructose 1,6-bisphosphate (R00756, EC 2.7.1.11). Catalysed by 6-phosphofructokinase 1: pfkA (MY490_04535).
Step 4: D-Fructose 1,6-bisphosphate <=> D-Glyceraldehyde 3-phosphate. D-Fructose 1,6-bisphosphate <=> Glycerone phosphate + D-Glyceraldehyde 3-phosphate (R01068, EC 4.1.2.13). Catalysed by fructose-bisphosphate aldolase, class II: MY490_21350.

Further reactions:
* N-Acetyl-L-citrulline => L-Citrulline. N-Acetyl-L-citrulline + H2O <=> Acetate + L-Citrulline (R09107, EC 3.5.1.16). Catalysed by acetylornithine deacetylase: MY490_01860, MY490_08260.
* L-Threonine => 2-Oxobutanoate. L-Threonine <=> 2-Oxobutanoate + Ammonia (R00996, EC 4.3.1.19). Catalysed by threonine dehydratase: tdcB (MY490_13775), ilvA (MY490_13805).
* L-Arginine => L-Ornithine + Urea. L-Arginine + H2O <=> L-Ornithine + Urea (R00551, EC 3.5.3.1). Catalysed by arginase: rocF (MY490_01005).
* L-2-Aminoadipate => LysW-gamma-L-alpha-aminoadipate. L-2-Aminoadipate + alpha-Aminoadipate carrier protein LysW + ATP <=> LysW-gamma-L-alpha-aminoadipate + ADP + Orthophosphate (R09775, EC 6.3.2.43). Catalysed by [lysine-biosynthesis-protein LysW]---L-2-aminoadipate ligase: MY490_21305.
* O-Phospho-L-homoserine => L-Threonine. O-Phospho-L-homoserine + H2O <=> L-Threonine + Orthophosphate (R01466, EC 4.2.3.1). Catalysed by threonine synthase: thrC (MY490_12085).
* (S)-1-Pyrroline-5-carboxylate => L-Proline. L-Proline + NADP+ <=> (S)-1-Pyrroline-5-carboxylate + NADPH + H+ (R01251, EC 1.5.1.2). Catalysed by pyrroline-5-carboxylate reductase: proC (MY490_04420), proC (MY490_08220).
* Chorismate <=> Prephenate (R01715, EC 5.4.99.5). Catalysed by 3-deoxy-7-phosphoheptulonate synthase / chorismate mutase: MY490_04275, MY490_05720.
* Prephenate => Phenylpyruvate. Prephenate <=> Phenylpyruvate + H2O + CO2 (R01373, EC 4.2.1.51). Catalysed by prephenate dehydratase: pheA (MY490_02165).
* Phenylpyruvate => L-Phenylalanine. L-Phenylalanine + 2-Oxoglutarate <=> Phenylpyruvate + L-Glutamate (R00694, EC 2.6.1.1, 2.6.1.9). Catalysed by aspartate aminotransferase: MY490_09220; histidinol-phosphate aminotransferase: hisC.
* Prephenate => 3-(4-Hydroxyphenyl)pyruvate. Prephenate + NAD+ <=> 3-(4-Hydroxyphenyl)pyruvate + CO2 + NADH + H+ (R01728, EC 1.3.1.12). Catalysed by prephenate dehydrogenase: MY490_05725.
* 3-(4-Hydroxyphenyl)pyruvate => L-Tyrosine. L-Tyrosine + 2-Oxoglutarate <=> 3-(4-Hydroxyphenyl)pyruvate + L-Glutamate (R00734, EC 2.6.1.1, 2.6.1.9). Catalysed by aspartate aminotransferase: MY490_09220; histidinol-phosphate aminotransferase: hisC.
* L-Arogenate => L-Phenylalanine. L-Arogenate <=> L-Phenylalanine + H2O + CO2 (R00691, EC 4.2.1.51). Catalysed by prephenate dehydratase: pheA.
* D-Ribose 5-phosphate => 5-Phospho-alpha-D-ribose 1-diphosphate. ATP + D-Ribose 5-phosphate <=> AMP + 5-Phospho-alpha-D-ribose 1-diphosphate (R01049, EC 2.7.6.1). Catalysed by ribose-phosphate pyrophosphokinase: MY490_00310.
* Pyruvate => Oxaloacetate. ATP + Pyruvate + HCO3- <=> ADP + Orthophosphate + Oxaloacetate (R00344, EC 6.4.1.1). Catalysed by pyruvate carboxylase: pyc (MY490_15375).
* alpha-Isopropylmalate => (2R,3S)-3-Isopropylmalate. (2R,3S)-3-Isopropylmalate <=> alpha-Isopropylmalate (R10170, EC 4.2.1.33). Catalysed by 3-isopropylmalate/(R)-2-methylmalate dehydratase large subunit: leuC; 3-isopropylmalate/(R)-2-methylmalate dehydratase small subunit: leuD.
* (2R,3S)-3-Isopropylmalate => 4-Methyl-2-oxopentanoate. (2R,3S)-3-Isopropylmalate + NAD+ <=> 4-Methyl-2-oxopentanoate + CO2 + NADH + H+ (R10052, EC 1.1.1.85). Catalysed by 3-isopropylmalate dehydrogenase: leuB.
* L-Aspartate <=> Oxaloacetate. L-Aspartate + 2-Oxoglutarate <=> Oxaloacetate + L-Glutamate (R00355, EC 2.6.1.1). Catalysed by aspartate aminotransferase: MY490_09220.
* L-Aspartate => L-Asparagine. ATP + L-Aspartate + Ammonia <=> AMP + Diphosphate + L-Asparagine (R00483, EC 6.3.1.1). Catalysed by aspartate--ammonia ligase: asnA (MY490_02745).
* L-Aspartate => L-Asparagine. ATP + L-Aspartate + L-Glutamine + H2O <=> AMP + Diphosphate + L-Asparagine + L-Glutamate (R00578, EC 6.3.5.4). Catalysed by asparagine synthase (glutamine-hydrolysing): asnB (MY490_16945).
* L-Glutamate => L-Glutamine. ATP + L-Glutamate + Ammonia <=> ADP + Orthophosphate + L-Glutamine (R00253, EC 6.3.1.2). Catalysed by glutamine synthetase: glnA (MY490_13365), MY490_13370.
* L-Glutamine => L-Glutamate. 2 L-Glutamate + NADP+ <=> L-Glutamine + 2-Oxoglutarate + NADPH + H+ (R00114, EC 1.4.1.13). Catalysed by glutamate synthase (NADPH) large chain: MY490_03320.
* L-Threonine <=> Glycine. L-Threonine <=> Glycine + Acetaldehyde (R00751, EC 4.1.2.48). Catalysed by threonine aldolase: ltaE (MY490_11550).
* Glycine <=> L-Serine. 5,10-Methylenetetrahydrofolate + Glycine + H2O <=> Tetrahydrofolate + L-Serine (R00945, EC 2.1.2.1). Catalysed by glycine hydroxymethyltransferase: MY490_21265.
* L-Serine => Pyruvate. L-Serine <=> Pyruvate + Ammonia (R00220, EC 4.3.1.17, 4.3.1.19). Catalysed by L-serine dehydratase: sdaAA (MY490_14725), sdaAB (MY490_14730); threonine dehydratase: tdcB, ilvA.
* (S)-1-Pyrroline-5-carboxylate => L-Proline. L-Proline + NAD+ <=> (S)-1-Pyrroline-5-carboxylate + NADH + H+ (R01248, EC 1.5.1.2). Catalysed by pyrroline-5-carboxylate reductase: proC.
* O-Phospho-L-serine => L-Cysteine. O-Phospho-L-serine + Hydrogen sulfide <=> L-Cysteine + Orthophosphate (R07274, EC 2.5.1.47). Catalysed by cysteine synthase: cysK.
* L-Phenylalanine => L-Tyrosine. Tetrahydrobiopterin + L-Phenylalanine + Oxygen <=> Dihydrobiopterin + L-Tyrosine + H2O (R01795, EC 1.14.16.1). Catalysed by phenylalanine-4-hydroxylase: MY490_20420.
* L-Histidinol => L-Histidine. L-Histidinol + 2 NAD+ + H2O <=> L-Histidine + 2 NADH + 2 H+ (R01158, EC 1.1.1.23). Catalysed by histidinol dehydrogenase: hisD.
* L-Leucine <=> 4-Methyl-2-oxopentanoate. L-Leucine + 2-Oxoglutarate <=> 4-Methyl-2-oxopentanoate + L-Glutamate (R01090, EC 2.6.1.42). Catalysed by branched-chain amino acid aminotransferase: ilvE.

Modules complete in this genome:
* Valine/isoleucine biosynthesis, pyruvate => valine / 2-oxobutanoate => isoleucine (M00019)
* Serine biosynthesis, glycerate-3P => serine (M00020)
* Cysteine biosynthesis, serine => cysteine (M00021)
* Shikimate pathway, phosphoenolpyruvate + erythrose-4P => chorismate (M00022)
* Tryptophan biosynthesis, chorismate => tryptophan (M00023)
* Histidine biosynthesis, PRPP => histidine (M00026)
* Ornithine biosynthesis, glutamate => ornithine (M00028)
* Citrate cycle, first carbon oxidation, oxaloacetate => 2-oxoglutarate (M00010)
* Glycolysis, core module involving three-carbon compounds (M00002)
* PRPP biosynthesis, ribose-5P => PRPP (M00005)
* Lysine biosynthesis, acetyl-DAP pathway, aspartate => lysine (M00525)
* Pentose phosphate pathway, non-oxidative phase, fructose-6P => ribose-5P (M00007)
* Methionine biosynthesis, aspartate => homoserine => methionine (M00017)
* Threonine biosynthesis, aspartate => homoserine => threonine (M00018)
* Isoleucine biosynthesis, threonine => 2-oxobutanoate => isoleucine (M00570)
* Arginine biosynthesis, ornithine => arginine (M00844)
